comModel (ruirnunes/MicrobialCommunity): genome-scale metabolic model of an organism or community that the file does not name
File comModel.xml in the GitHub repository ruirnunes/MicrobialCommunity.

The model has 1639 reactions, 1259 metabolites and 830 genes. Metabolites by compartment: cytoplasmic 1092, extracellular environment 100, periplasmic 66, PMF 1.
The model file names no subsystems; reactions are grouped by the subsystem or pathway that their identifiers have in BiGG, VMH, KEGG or MetaCyc, so a group may be only a fragment of its pathway.

Subsystems (reactions, genes):
- Transport: 282, 55
- Reactions with no subsystem: 177, 115
- Exchange and demand reactions: 100, 0
- Fatty acid biosynthesis: 89, 20
- Purine metabolism: 87, 62
- Pyrimidine metabolism: 50, 42
- Glycolysis / Gluconeogenesis: 45, 60
- Glycine, serine and threonine metabolism: 42, 40
- Aminoacyl-tRNA biosynthesis: 42, 46
- Phenylalanine, tyrosine and tryptophan biosynthesis: 36, 35
- Valine, leucine and isoleucine biosynthesis: 30, 20
- Alanine, aspartate and glutamate metabolism: 28, 46
- Nicotinate and nicotinamide metabolism: 27, 20
- Arginine and proline metabolism: 26, 25
- One carbon pool by folate: 25, 12
- Histidine metabolism: 24, 23
- Folate biosynthesis: 24, 18
- Porphyrin and chlorophyll metabolism: 22, 21
- Ubiquinone and other terpenoid-quinone biosynthesis: 22, 22
- Cysteine and methionine metabolism: 21, 17
- Pantothenate and CoA biosynthesis: 21, 20
- Pentose phosphate pathway: 21, 20
- Citrate cycle (TCA cycle): 21, 19
- Terpenoid backbone biosynthesis: 20, 16
- Riboflavin metabolism: 19, 12
- Glycerophospholipid metabolism: 19, 16
- Lysine biosynthesis: 19, 19
- Fatty acid elongation: 19, 13
- Lipopolysaccharide biosynthesis: 18, 15
- Valine, leucine and isoleucine degradation: 18, 30
- Glutathione metabolism: 14, 11
- Thiamine metabolism: 14, 12
- Pyruvate metabolism: 13, 12
- Glyoxylate and dicarboxylate metabolism: 12, 21
- Amino sugar and nucleotide sugar metabolism: 12, 9
- Sulfur metabolism: 11, 7
- Vitamin B6 metabolism: 10, 6
- Carbon fixation in photosynthetic organisms: 10, 17
- Starch and sucrose metabolism: 10, 12
- Glycerolipid metabolism: 10, 9
- Fatty Acid Degradation: 10, 14
- Methane metabolism: 9, 12
- Nitrogen metabolism: 8, 10
- Metabolism of xenobiotics by cytochrome P450: 8, 0
- Propanoate metabolism: 8, 7
- Peptidoglycan biosynthesis: 7, 7
- D-Glutamine and D-glutamate metabolism: 6, 6
- Fructose and mannose metabolism: 6, 4
- Steroid hormone biosynthesis: 6, 1
- fatty acid elongation -- saturated: 5, 8
- D-Alanine metabolism: 4, 6
- beta-Alanine metabolism: 4, 3
- Phenylalanine metabolism: 3, 6
- Retinol metabolism: 3, 4
- Carotenoid biosynthesis: 3, 1
- Taurine and hypotaurine metabolism: 2, 2
- alliin metabolism: 2, 0
- Streptomycin biosynthesis: 2, 2
- (aminomethyl)phosphonate degradation: 2, 2
- pyruvate fermentation to acetate and lactate I: 2, 15
- UREA CYCLE: 2, 4
- superoxide radicals degradation: 2, 2
- superpathway of branched chain amino acid biosynthesis: 2, 2
- pentose phosphate pathway (oxidative branch) I: 2, 3
- Pentose and glucuronate interconversions: 2, 2
- superpathway of chorismate metabolism: 2, 2
- beta-alanine biosynthesis II: 2, 3
- glycerol degradation V: 1, 2
- hydrogen oxidation II (aerobic, NAD): 1, 2
- aminopropanol phosphate biosynthesis II: 1, 1
- sedoheptulose bisphosphate bypass: 1, 1
- superpathway of (Kdo)2-lipid A biosynthesis: 1, 0
- sulfide oxidation III (persulfide dioxygenase): 1, 1
- Biosynthesis of unsaturated fatty acids: 1, 1
- trehalose biosynthesis I: 1, 1
- Selenocompound metabolism: 1, 2
- pyridoxal 5'-phosphate biosynthesis II: 1, 2
- Carbon fixation pathways in prokaryotes: 1, 2
- heterolactic fermentation: 1, 1
- Lysine degradation: 1, 1
- superpathway of cytosolic glycolysis (plants), pyruvate dehydrogenase and TCA cycle: 1, 5
- L-cysteine biosynthesis III (from L-homocysteine): 1, 1

Biomass reaction 20 ATP (cytop) + 20 H2O (cytop) + 0.6 e-Protein (cytop) + 0 e-DNA (cytop) + 0.2 e-RNA (cytop) + 0.1 e-Lipid (cytop) + 0 e-Carbohydrate (cytop) + 0.1 e-CellWall (cytop) + 0 e-Cofactor_anaerobic (cytop) => 20 Orthophosphate (cytop) + 20 ADP (cytop) + 20 H+ (perip) + e-Biomass_anaerobic (cytop): 0.150044 e-RNA_e-RNA [cytoplasmic] + 0.0275816 e-Carbohydrate_e-Carbohydrate [cytoplasmic] + 0.0650927 M8493_e-CellWall [cytoplasmic] + 0.102604 e-Lipid_e-Lipid [cytoplasmic] + 20.04 C00002_ATP [cytoplasmic] + 20.04 C00001 [cytoplasmic] + 0.0368491 M8507 e-Cofactor anaerobic [cytoplasmic] + 0.0297882 e-DNA_e-DNA [cytoplasmic] + 0.588041 e-Protein_e-Protein [cytoplasmic] => M8508 e-Biomass anaerobic [cytoplasmic] + 20.04 C00008_ADP [cytoplasmic] + 20.04 C00080_H+ [periplasmic] + 20.04 C00009_Orthophosphate [cytoplasmic]

Biomass reaction 20 ATP (cytop) + 20 H2O (cytop) + 0.6 e-Protein (cytop) + 0 e-DNA (cytop) + 0.2 e-RNA (cytop) + 0 e-Cofactor (cytop) + 0.1 e-Lipid (cytop) + 0 e-Carbohydrate (cytop) + 0.1 e-CellWall (cytop) => 20 Orthophosphate (cytop) + 20 ADP (cytop) + 20 H+ (perip) + e-Biomass (cytop): 0.150044 e-RNA_e-RNA [cytoplasmic] + 0.0275816 e-Carbohydrate_e-Carbohydrate [cytoplasmic] + 0.0650927 M8493_e-CellWall [cytoplasmic] + 0.102604 e-Lipid_e-Lipid [cytoplasmic] + 20.04 C00002_ATP [cytoplasmic] + 20.04 C00001 [cytoplasmic] + 0.0297882 e-DNA_e-DNA [cytoplasmic] + 0.0368491 e-Cofactor_e-Cofactor [cytoplasmic] + 0.588041 e-Protein_e-Protein [cytoplasmic] => 20.04 C00008_ADP [cytoplasmic] + 20.04 C00080_H+ [periplasmic] + e-Biomass_e-Biomass [cytoplasmic] + 20.04 C00009_Orthophosphate [cytoplasmic] + Total community biomass [extracellular environment]